One subsystem of ecModel (SysBioChalmers/EnzymeConstrained_humanModels), a genome-scale metabolic model of Homo sapiens: 167 reactions and 50 genes.

- ATP [cytosol] + choloyl-CoA [cytosol] + H2O [cytosol] -> ADP [cytosol] + choloyl-CoA [peroxisome] + Pi [cytosol]. HMR_1659, encoded by IDH3G or ABCD1 or SLC6A8 or SSR4 or BCAP31.
- choloyl-CoA [peroxisome] + H2O [peroxisome] + 1.5964e-07 prot_O14734 [extracellular] -> cholate [peroxisome] + CoA [peroxisome] + H+ [peroxisome]. (No1), encoded by ACOT8.
- cholesterol [endoplasmic reticulum] + H+ [endoplasmic reticulum] + NADPH [endoplasmic reticulum] + O2 [endoplasmic reticulum] + 0.034722 prot_P22680 [extracellular] -> 7alpha-hydroxycholesterol [endoplasmic reticulum] + H2O [endoplasmic reticulum] + NADP+ [endoplasmic reticulum]. (No1), encoded by CYP7A1.
- 7alpha-hydroxycholesterol [endoplasmic reticulum] + NAD+ [endoplasmic reticulum] + 0.0015753 prot_Q9H2F3 [extracellular] -> 7alpha-hydroxycholest-4-en-3-one [endoplasmic reticulum] + H+ [endoplasmic reticulum] + NADH [endoplasmic reticulum]. (No1), encoded by HSD3B7.
- 7alpha-hydroxycholest-4-en-3-one [endoplasmic reticulum] + H+ [endoplasmic reticulum] + NADPH [endoplasmic reticulum] + 0.0015753 prot_Q9H2F3 [extracellular] -> 25-hydroxycholesterol [endoplasmic reticulum] + NADP+ [endoplasmic reticulum]. Cholest-5-Ene-3Beta, 7Alpha-Diol:NAD+ 3-Oxidoreductase Bile Acid Biosynthesis (reversible) (No1), encoded by HSD3B7.
- 25-hydroxycholesterol [endoplasmic reticulum] + NADP+ [endoplasmic reticulum] + 0.0015753 prot_Q9H2F3 [extracellular] -> 7alpha-hydroxycholest-4-en-3-one [endoplasmic reticulum] + H+ [endoplasmic reticulum] + NADPH [endoplasmic reticulum]. Cholest-5-Ene-3Beta, 7Alpha-Diol:NAD+ 3-Oxidoreductase Bile Acid Biosynthesis (No1), encoded by HSD3B7.
- 7alpha-hydroxycholesterol [endoplasmic reticulum] + NADP+ [endoplasmic reticulum] + 0.0015753 prot_Q9H2F3 [extracellular] -> 7alpha-hydroxycholest-4-en-3-one [endoplasmic reticulum] + H+ [endoplasmic reticulum] + NADPH [endoplasmic reticulum]. (No1), encoded by HSD3B7.
- 3alpha,7alpha,12alpha-trihydroxy-5beta-cholestanate + ATP + CoA -> pmet_HMR_1624 in the endoplasmic reticulum. (arm), encoded by SLC27A5 or SLC27A2.
- 0.00017815 prot_Q9Y2P5 [extracellular] + pmet_HMR_1624 [endoplasmic reticulum] -> 25(R)THCA-CoA [endoplasmic reticulum] + AMP [endoplasmic reticulum] + PPi [endoplasmic reticulum]. (No1), encoded by SLC27A5.
- 0.0095785 prot_O14975 [extracellular] + pmet_HMR_1624 [endoplasmic reticulum] -> 25(R)THCA-CoA [endoplasmic reticulum] + AMP [endoplasmic reticulum] + PPi [endoplasmic reticulum]. (No2), encoded by SLC27A2.
- 3alpha,7alpha,12alpha-trihydroxy-5beta-cholestanate + ATP + CoA -> pmet_HMR_1625 in the peroxisome. (arm), encoded by SLC27A5 or SLC27A2.
- 0.00017815 prot_Q9Y2P5 [extracellular] + pmet_HMR_1625 [peroxisome] -> 25(R)THCA-CoA [peroxisome] + AMP [peroxisome] + PPi [peroxisome]. (No1), encoded by SLC27A5.
- 25(R)THCA-CoA [peroxisome] + 4.5612e-06 prot_Q9UHK6 [extracellular] -> 25(S)THCA-CoA [peroxisome]. (No1), encoded by AMACR.
- 25(S)THCA-CoA + FADH2 + O2 -> pmet_HMR_1638 in the peroxisome. (arm), encoded by ACOX3 or ACOX1.
- 12.8601 prot_O15254 [extracellular] + pmet_HMR_1638 [peroxisome] -> 3alpha,7alpha,12alpha-trihydroxy-5beta-cholest-24-enoyl-CoA [peroxisome] + FAD [peroxisome] + 2 H2O [peroxisome]. (No1), encoded by ACOX3.
- 3alpha,7alpha,12alpha-trihydroxy-5beta-cholest-24-enoyl-CoA [peroxisome] + H+ [peroxisome] + NADPH [peroxisome] + O2 [peroxisome] + 1.4172e-06 prot_P51659 [extracellular] -> 3alpha,7alpha,12alpha-trihydroxy-5beta-24-oxocholestanoyl-CoA [peroxisome] + H2O [peroxisome] + NADP+ [peroxisome]. Hydroxysteroid (17-Beta) Dehydrogenase 4 (No1), encoded by HSD17B4.
- 3alpha,7alpha,12alpha-trihydroxy-5beta-24-oxocholestanoyl-CoA + CoA -> pmet_HMR_1652 in the peroxisome. (arm), encoded by ACAA1 or SCP2 or MYO5B.
- 1.8769e-05 prot_P09110 [extracellular] + pmet_HMR_1652 [peroxisome] -> choloyl-CoA [peroxisome] + propanoyl-CoA [peroxisome]. (No1), encoded by ACAA1.
- 9.4162e-06 prot_P22307 [extracellular] + pmet_HMR_1652 [peroxisome] -> choloyl-CoA [peroxisome] + propanoyl-CoA [peroxisome]. (No2), encoded by SCP2.
- 1.8769e-05 prot_Q9ULV0 [extracellular] + pmet_HMR_1652 [peroxisome] -> choloyl-CoA [peroxisome] + propanoyl-CoA [peroxisome]. (No3), encoded by MYO5B.
- 12.8601 prot_Q15067 [extracellular] + pmet_HMR_1638 [peroxisome] -> 3alpha,7alpha,12alpha-trihydroxy-5beta-cholest-24-enoyl-CoA [peroxisome] + FAD [peroxisome] + 2 H2O [peroxisome]. (No2), encoded by ACOX1.
- 25(S)THCA-CoA + O2 -> pmet_HMR_1639 in the peroxisome. (arm), encoded by ACOX3 or ACOX1.
- 12.8601 prot_O15254 [extracellular] + pmet_HMR_1639 [peroxisome] -> 3alpha,7alpha,12alpha-trihydroxy-5beta-cholest-24-enoyl-CoA [peroxisome] + H2O2 [peroxisome]. (No1), encoded by ACOX3.
- 12.8601 prot_Q15067 [extracellular] + pmet_HMR_1639 [peroxisome] -> 3alpha,7alpha,12alpha-trihydroxy-5beta-cholest-24-enoyl-CoA [peroxisome] + H2O2 [peroxisome]. (No2), encoded by ACOX1.
- 0.0095785 prot_O14975 [extracellular] + pmet_HMR_1625 [peroxisome] -> 25(R)THCA-CoA [peroxisome] + AMP [peroxisome] + PPi [peroxisome]. (No2), encoded by SLC27A2.
- 25(R)THCA-CoA [mitochondria] + 4.5612e-06 prot_Q9UHK6 [extracellular] -> 25(S)THCA-CoA [mitochondria]. (No1), encoded by AMACR.
- 25(S)THCA-CoA + O2 -> pmet_HMR_1637 in the mitochondria. (arm), encoded by ACOX3 or ACOX1.
- 12.8601 prot_O15254 [extracellular] + pmet_HMR_1637 [mitochondria] -> 3alpha,7alpha,12alpha-trihydroxy-5beta-cholest-24-enoyl-CoA [mitochondria] + H2O2 [mitochondria]. (No1), encoded by ACOX3.
- 12.8601 prot_Q15067 [extracellular] + pmet_HMR_1637 [mitochondria] -> 3alpha,7alpha,12alpha-trihydroxy-5beta-cholest-24-enoyl-CoA [mitochondria] + H2O2 [mitochondria]. (No2), encoded by ACOX1.
- 3alpha,7alpha,12alpha-trihydroxy-5beta-24-oxocholestanoyl-CoA + CoA -> pmet_HMR_1653 in the mitochondria. (arm), encoded by ACAA1 or SCP2 or MYO5B.
- 1.8769e-05 prot_P09110 [extracellular] + pmet_HMR_1653 [mitochondria] -> choloyl-CoA [mitochondria] + propanoyl-CoA [mitochondria]. (No1), encoded by ACAA1.
- choloyl-CoA [mitochondria] + H2O [mitochondria] + 1.5964e-07 prot_O14734 [extracellular] -> cholate [mitochondria] + CoA [mitochondria] + H+ [mitochondria]. (No1), encoded by ACOT8.
- H2O [mitochondria] + propanoyl-CoA [mitochondria] + 8.4175e-07 prot_O00154 [extracellular] -> CoA [mitochondria] + H+ [mitochondria] + propanoate [mitochondria]. (No1), encoded by ACOT7.
- 9.4162e-06 prot_P22307 [extracellular] + pmet_HMR_1653 [mitochondria] -> choloyl-CoA [mitochondria] + propanoyl-CoA [mitochondria]. (No2), encoded by SCP2.
- 1.8769e-05 prot_Q9ULV0 [extracellular] + pmet_HMR_1653 [mitochondria] -> choloyl-CoA [mitochondria] + propanoyl-CoA [mitochondria]. (No3), encoded by MYO5B.
- choloyl-CoA [cytosol] + H2O [cytosol] + 1.5964e-07 prot_O14734 [extracellular] -> cholate [cytosol] + CoA [cytosol] + H+ [cytosol]. (No1), encoded by ACOT8.
- cholate [cytosol] + UDP-glucuronate [cytosol] + 1.9399e-07 prot_Q9Y4X1 [extracellular] -> UDP [cytosol] + Cholic acid-24glucuronide, CA-24G [cytosol]. UDP-Glucuronosyltransferase (UGT) cytosolic (cholic acid) (No1), encoded by UGT2A1.
- 7alpha-hydroxycholest-4-en-3-one [cytosol] + H+ [cytosol] + NADPH [cytosol] + 0.0014245 prot_P51857 [extracellular] -> 7alpha-hydroxy-5beta-cholestan-3-one [cytosol] + NADP+ [cytosol]. (No1), encoded by AKR1D1.
- 7alpha-hydroxy-5beta-cholestan-3-one + H+ + NADPH -> pmet_HMR_1676 in the cytosol. (arm), encoded by AKR1C2 or AKR1C1 or AKR1C3.
- 0.0036075 prot_P52895 [extracellular] + pmet_HMR_1676 [cytosol] -> 5beta-cholestane-3alpha,7alpha-diol [cytosol] + NADP+ [cytosol]. (No1), encoded by AKR1C2.
- 5beta-cholestane-3alpha,7alpha-diol + H+ + NADPH + O2 -> H2O + NADP+ + 5Beta-Cholestane-3Alpha,7Alpha,27-Triol in the cytosol. RE1826 (EC 1.1.1.1), no gene assigned.
- NAD+ + 5Beta-Cholestane-3Alpha,7Alpha,27-Triol -> 3alpha,7alpha-dihydroxy-5beta-cholestan-26-al + H+ + NADH in the cytosol. RE1804 (EC 1.5.3.11), no gene assigned.
- 3alpha,7alpha-dihydroxy-5beta-cholestan-26-al + H+ + NADH -> NAD+ + 5Beta-Cholestane-3Alpha,7Alpha,27-Triol in the cytosol. RE1804C (reversible) (EC 1.5.3.11), no gene assigned.
- 3alpha,7alpha-dihydroxy-5beta-cholestan-26-al [cytosol] + H+ [cytosol] + NADH [cytosol] + 5.4466e-07 prot_P11766 [extracellular] -> 5beta-cholestane-3alpha,7alpha,26-triol [cytosol] + NAD+ [cytosol]. (No1), encoded by ADH5.
- 5beta-cholestane-3alpha,7alpha,26-triol [cytosol] + NAD+ [cytosol] + 1.5288e-07 prot_P11766 [extracellular] -> 3alpha,7alpha-dihydroxy-5beta-cholestan-26-al [cytosol] + H+ [cytosol] + NADH [cytosol]. (reversible) (No1), encoded by ADH5.
- 3alpha,7alpha-dihydroxy-5beta-cholestan-26-al + H2O + NAD+ -> pmet_HMR_1692 in the cytosol. (arm), encoded by ALDH3A2 or ALDH1B1 or ALDH9A1.
- 7.9365e-05 prot_P51648 [extracellular] + pmet_HMR_1692 [cytosol] -> 3alpha,7alpha-dihydroxy-5beta-cholestanate [cytosol] + 2 H+ [cytosol] + NADH [cytosol]. (No1), encoded by ALDH3A2.
- 3alpha,7alpha-dihydroxy-5beta-cholestanate + ATP + CoA -> pmet_HMR_1697 in the cytosol. (arm), encoded by SLC27A5 or SLC27A2.
- 0.00017815 prot_Q9Y2P5 [extracellular] + pmet_HMR_1697 [cytosol] -> 25(R)DHCA-CoA [cytosol] + AMP [cytosol] + PPi [cytosol]. (No1), encoded by SLC27A5.
- 0.0095785 prot_O14975 [extracellular] + pmet_HMR_1697 [cytosol] -> 25(R)DHCA-CoA [cytosol] + AMP [cytosol] + PPi [cytosol]. (No2), encoded by SLC27A2.
- 3alpha,7alpha-dihydroxy-5beta-cholestanate + 2 H+ + NADH -> pmet_HMR_1692_REV in the cytosol. (reversible) (arm), encoded by ALDH3A2 or ALDH1B1 or ALDH9A1.
- 1.1574e-06 prot_P51648 [extracellular] + pmet_HMR_1692_REV [cytosol] -> 3alpha,7alpha-dihydroxy-5beta-cholestan-26-al [cytosol] + H2O [cytosol] + NAD+ [cytosol]. (reversible) (No1), encoded by ALDH3A2.
- 1.1574e-06 prot_P30837 [extracellular] + pmet_HMR_1692_REV [cytosol] -> 3alpha,7alpha-dihydroxy-5beta-cholestan-26-al [cytosol] + H2O [cytosol] + NAD+ [cytosol]. (reversible) (No2), encoded by ALDH1B1.
- 1.1574e-06 prot_P49189 [extracellular] + pmet_HMR_1692_REV [cytosol] -> 3alpha,7alpha-dihydroxy-5beta-cholestan-26-al [cytosol] + H2O [cytosol] + NAD+ [cytosol]. (reversible) (No3), encoded by ALDH9A1.
- 7.9365e-05 prot_P30837 [extracellular] + pmet_HMR_1692 [cytosol] -> 3alpha,7alpha-dihydroxy-5beta-cholestanate [cytosol] + 2 H+ [cytosol] + NADH [cytosol]. (No2), encoded by ALDH1B1.
- 7.9365e-05 prot_P49189 [extracellular] + pmet_HMR_1692 [cytosol] -> 3alpha,7alpha-dihydroxy-5beta-cholestanate [cytosol] + 2 H+ [cytosol] + NADH [cytosol]. (No3), encoded by ALDH9A1.
- 0.00019425 prot_Q04828 [extracellular] + pmet_HMR_1676 [cytosol] -> 5beta-cholestane-3alpha,7alpha-diol [cytosol] + NADP+ [cytosol]. (No2), encoded by AKR1C1.
- 0.0036075 prot_P42330 [extracellular] + pmet_HMR_1676 [cytosol] -> 5beta-cholestane-3alpha,7alpha-diol [cytosol] + NADP+ [cytosol]. (No3), encoded by AKR1C3.
- 3alpha,7alpha-dihydroxy-5beta-cholestanate + ATP + CoA -> pmet_HMR_1699 in the endoplasmic reticulum. (arm), encoded by SLC27A5 or SLC27A2.
- 0.00017815 prot_Q9Y2P5 [extracellular] + pmet_HMR_1699 [endoplasmic reticulum] -> 25(R)DHCA-CoA [endoplasmic reticulum] + AMP [endoplasmic reticulum] + PPi [endoplasmic reticulum]. (No1), encoded by SLC27A5.
- 0.0095785 prot_O14975 [extracellular] + pmet_HMR_1699 [endoplasmic reticulum] -> 25(R)DHCA-CoA [endoplasmic reticulum] + AMP [endoplasmic reticulum] + PPi [endoplasmic reticulum]. (No2), encoded by SLC27A2.
- 3alpha,7alpha-dihydroxy-5beta-cholestanate + ATP + CoA -> pmet_HMR_1700 in the peroxisome. (arm), encoded by SLC27A5 or SLC27A2.
- 0.00017815 prot_Q9Y2P5 [extracellular] + pmet_HMR_1700 [peroxisome] -> 25(R)DHCA-CoA [peroxisome] + AMP [peroxisome] + PPi [peroxisome]. (No1), encoded by SLC27A5.
- 25(R)DHCA-CoA [peroxisome] + 4.5612e-06 prot_Q9UHK6 [extracellular] -> 25(S)DHCA-CoA [peroxisome]. (No1), encoded by AMACR.
- 25(S)DHCA-CoA [peroxisome] + 4.5612e-06 prot_Q9UHK6 [extracellular] -> 25(R)DHCA-CoA [peroxisome]. (reversible) (No1), encoded by AMACR.
- 25(R)DHCA-CoA [peroxisome] + 0.5 O2 [peroxisome] + 4.5612e-06 prot_Q9UHK6 [extracellular] -> 3alpha,7alpha-dihydroxy-5beta-cholest-24-enoyl-CoA [peroxisome] + H2O [peroxisome]. Alpha-Methylacyl Coenzyme A Racemase (Reductase) (No1), encoded by AMACR.
- 3alpha,7alpha-dihydroxy-5beta-cholest-24-enoyl-CoA [peroxisome] + H2O [peroxisome] + 3.858e-09 prot_Q08426 [extracellular] + 3.858e-09 prot_P09110 [extracellular] + 3.858e-09 prot_P51659 [extracellular] -> (24R,25R)3alpha,7alpha,24-trihydroxy-5beta-cholestanoyl-CoA [peroxisome]. (No1), encoded by ACAA1 and EHHADH and HSD17B4.
- (24R,25R)3alpha,7alpha,24-trihydroxy-5beta-cholestanoyl-CoA [peroxisome] + NAD+ [peroxisome] + 1.5288e-07 prot_Q08426 [extracellular] + 1.5288e-07 prot_P09110 [extracellular] + 1.5288e-07 prot_P51659 [extracellular] -> 3alpha,7alpha-dihydroxy-24-oxo-5beta-cholestanoyl coa [peroxisome] + H+ [peroxisome] + NADH [peroxisome]. (No1), encoded by ACAA1 and EHHADH and HSD17B4.
- 3alpha,7alpha-dihydroxy-24-oxo-5beta-cholestanoyl coa + CoA -> pmet_HMR_1710 in the peroxisome. (arm), encoded by ACAA1 or SCP2 or MYO5B.
- 1.8769e-05 prot_P09110 [extracellular] + pmet_HMR_1710 [peroxisome] -> chenodeoxycholoyl-CoA [peroxisome] + propanoyl-CoA [peroxisome]. (No1), encoded by ACAA1.
- 9.4162e-06 prot_P22307 [extracellular] + pmet_HMR_1710 [peroxisome] -> chenodeoxycholoyl-CoA [peroxisome] + propanoyl-CoA [peroxisome]. (No2), encoded by SCP2.
- 1.8769e-05 prot_Q9ULV0 [extracellular] + pmet_HMR_1710 [peroxisome] -> chenodeoxycholoyl-CoA [peroxisome] + propanoyl-CoA [peroxisome]. (No3), encoded by MYO5B.
- (24R,25R)3alpha,7alpha,24-trihydroxy-5beta-cholestanoyl-CoA [peroxisome] + 2 H+ [peroxisome] + 2 NADPH [peroxisome] + O2 [peroxisome] + 1.4172e-06 prot_P51659 [extracellular] -> 3alpha,7alpha-dihydroxy-5beta-cholest-24-enoyl-CoA [peroxisome] + 3 H2O [peroxisome] + 2 NADP+ [peroxisome]. Hydroxysteroid (17-Beta) Dehydrogenase 4 (No1), encoded by HSD17B4.
- 7 3alpha,7alpha-dihydroxy-5beta-cholest-24-enoyl-CoA [peroxisome] + 3 CO2 [peroxisome] + 8 CoA [peroxisome] + 2 H2O [peroxisome] + 7.533e-05 prot_P22307 [extracellular] -> 8 propanoyl-CoA [peroxisome] + 7 Chenodeoxyglycocholoyl Coenzyme A [peroxisome]. Peroxisomal Thiolase 2 (No1), encoded by SCP2.
- 25(R)DHCA-CoA [peroxisome] + CoA [peroxisome] + O2 [peroxisome] + 9.4162e-06 prot_P22307 [extracellular] -> chenodeoxycholoyl-CoA [peroxisome] + H2O [peroxisome] + propanoyl-CoA [peroxisome]. Propionyl Coenzyme A C2-Trimethyltridecanoyltransferase (No1), encoded by SCP2.
- 0.0095785 prot_O14975 [extracellular] + pmet_HMR_1700 [peroxisome] -> 25(R)DHCA-CoA [peroxisome] + AMP [peroxisome] + PPi [peroxisome]. (No2), encoded by SLC27A2.
- H2O [cytosol] + sulfochenodeoxycholate [cytosol] + 4.2867e-05 prot_P08842 [extracellular] -> chenodiol [cytosol] + H+ [cytosol] + sulfate [cytosol]. (No1), encoded by STS.
- ATP + chenodiol + CoA -> pmet_HMR_1726_REV in the cytosol. (reversible) (arm), encoded by SLC27A5 or SLC27A2.
- 0.00017815 prot_Q9Y2P5 [extracellular] + pmet_HMR_1726_REV [cytosol] -> AMP [cytosol] + chenodeoxycholoyl-CoA [cytosol] + PPi [cytosol]. (reversible) (No1), encoded by SLC27A5.
- chenodeoxycholoyl-CoA [cytosol] + H2O [cytosol] + 8.4175e-07 prot_O00154 [extracellular] -> chenodiol [cytosol] + CoA [cytosol] + H+ [cytosol]. (No1), encoded by ACOT7.
- AMP + chenodeoxycholoyl-CoA + PPi -> pmet_HMR_1726 in the cytosol. (arm), encoded by SLC27A5 or SLC27A2.
- 0.00017815 prot_Q9Y2P5 [extracellular] + pmet_HMR_1726 [cytosol] -> ATP [cytosol] + chenodiol [cytosol] + CoA [cytosol]. (No1), encoded by SLC27A5.
- 0.00023148 prot_O14975 [extracellular] + pmet_HMR_1726 [cytosol] -> ATP [cytosol] + chenodiol [cytosol] + CoA [cytosol]. (No2), encoded by SLC27A2.
- 0.0095785 prot_O14975 [extracellular] + pmet_HMR_1726_REV [cytosol] -> AMP [cytosol] + chenodeoxycholoyl-CoA [cytosol] + PPi [cytosol]. (reversible) (No2), encoded by SLC27A2.
- cholest-5-ene-3beta,7alpha,24(S)-triol [cytosol] + NAD+ [cytosol] + 0.0015753 prot_Q9H2F3 [extracellular] -> 4-cholesten-7alpha,24(S)-diol-3-one [cytosol] + H+ [cytosol] + NADH [cytosol]. (No1), encoded by HSD3B7.
- cholest-5-ene-3beta,7alpha,27-triol [cytosol] + NAD+ [cytosol] + 0.0015753 prot_Q9H2F3 [extracellular] -> 4-cholesten-7alpha,27-diol-3-one [cytosol] + H+ [cytosol] + NADH [cytosol]. (No1), encoded by HSD3B7.
- cysteine [cytosol] + O2 [cytosol] + 0.0001634 prot_Q16878 [extracellular] -> 3-sulfinoalanine [cytosol] + 2 H+ [cytosol]. (No1), encoded by CDO1.
- 3-sulfinoalanine [cytosol] + 2 H+ [cytosol] + 4.7402e-05 prot_Q9Y600 [extracellular] -> CO2 [cytosol] + hypotaurine [cytosol]. (No1), encoded by CSAD.
- H2O + hypotaurine + NAD+ -> H+ + NADH + taurine in the cytosol. (reversible) (EC 1.8.1.3), no gene assigned.
- H+ + NADH + taurine -> H2O + hypotaurine + NAD+ in the cytosol. HMR_3911 (EC 1.8.1.3), no gene assigned.
- H+ [cytosol] + hypotaurine [cytosol] + 5.144e-05 prot_Q96SZ5 [extracellular] -> cysteamine [cytosol] + O2 [cytosol]. (reversible) (No1), encoded by ADO.
- cysteamine [cytosol] + O2 [cytosol] + 5.144e-05 prot_Q96SZ5 [extracellular] -> H+ [cytosol] + hypotaurine [cytosol]. (No1), encoded by ADO.
- H+ [cytosol] + L-cysteate [cytosol] + 4.7402e-05 prot_Q9Y600 [extracellular] -> CO2 [cytosol] + taurine [cytosol]. (No1), encoded by CSAD.
- 3alpha,7alpha,12alpha-trihydroxy-5beta-cholestanate [mitochondria] + 2 H+ [mitochondria] + NADH [mitochondria] + 1.1574e-06 prot_P30837 [extracellular] -> 3alpha,7alpha,12alpha-trihydroxy-5beta-cholestan-27-al [mitochondria] + H2O [mitochondria] + NAD+ [mitochondria]. Aldehyde Dehydrogenase (NAD+) (No1), encoded by ALDH1B1.
- UDP-glucuronate [cytosol] + Chenodeoxycholate [cytosol] + 1.9399e-07 prot_Q6UWM9 [extracellular] -> UDP [cytosol] + Chenodeoxycholic acid-24glucuronide, CDCA-24G [cytosol]. UDP-Glucuronosyltransferase (UGT) cytosolic (chenodeoxycholic acid) (No1), encoded by UGT2A3.
- UDP-glucuronate [cytosol] + Chenodeoxycholate [cytosol] + 1.9399e-07 prot_Q6UWM9 [extracellular] -> UDP [cytosol] + Chenodeoxycholic acid-3glucuronide, CDCA-3G [cytosol]. UDP-Glucuronosyltransferase (UGT) cytosolic (chenodeoxycholic acid) (No1), encoded by UGT2A3.
- UDP-glucuronate [cytosol] + Hyocholic acid; gamma-Muricholate [cytosol] + 1.9399e-07 prot_Q6UWM9 [extracellular] -> UDP [cytosol] + Hyocholic acid-24glucuronide, HCA-24G [cytosol]. UDP-Glucuronosyltransferase (UGT) cytosolic (hyocholic acid) (No1), encoded by UGT2A3.
- UDP-glucuronate [cytosol] + Hyocholic acid; gamma-Muricholate [cytosol] + 1.9399e-07 prot_P06133 [extracellular] -> UDP [cytosol] + Hyocholic acid-6glucuronide, HCA-6G [cytosol]. UDP-Glucuronosyltransferase (UGT) cytosolic (hyocholic acid) (No1), encoded by UGT2B4.
- hyodeoxycholate [cytosol] + UDP-glucuronate [cytosol] + 1.9399e-07 prot_Q6UWM9 [extracellular] -> H+ [cytosol] + UDP [cytosol] + Hyodeoxycholic acid-24glucuronide, HDCA-24G [cytosol]. UDP-Glucuronosyltransferase (UGT) cytosolic (hyodeoxycholic acid) (No1), encoded by UGT2A3.
- hyodeoxycholate [cytosol] + UDP-glucuronate [cytosol] + 1.9399e-07 prot_Q6UWM9 [extracellular] -> H+ [cytosol] + UDP [cytosol] + Hyodeoxycholic acid-6glucuronide, HDCA-6G [cytosol]. UDP-Glucuronosyltransferase (UGT) cytosolic (hyodeoxycholic acid) (No1), encoded by UGT2A3.
- 3alpha,7alpha,12alpha-trihydroxy-5beta-cholestanate + ATP + CoA -> pmet_HMR_1627 in the cytosol. (arm), encoded by SLC27A5 or SLC27A2.
- 0.00017815 prot_Q9Y2P5 [extracellular] + pmet_HMR_1627 [cytosol] -> 25(R)THCA-CoA [cytosol] + AMP [cytosol] + PPi [cytosol]. (No1), encoded by SLC27A5.
- 0.0095785 prot_O14975 [extracellular] + pmet_HMR_1627 [cytosol] -> 25(R)THCA-CoA [cytosol] + AMP [cytosol] + PPi [cytosol]. (No2), encoded by SLC27A2.
- AMP + chenodeoxycholoyl-CoA + PPi -> pmet_HMR_1727 in the endoplasmic reticulum. (arm), encoded by SLC27A5 or SLC27A2.
- 0.00017815 prot_Q9Y2P5 [extracellular] + pmet_HMR_1727 [endoplasmic reticulum] -> ATP [endoplasmic reticulum] + chenodiol [endoplasmic reticulum] + CoA [endoplasmic reticulum]. (No1), encoded by SLC27A5.
- ATP + chenodiol + CoA -> pmet_HMR_1727_REV in the endoplasmic reticulum. (reversible) (arm), encoded by SLC27A5 or SLC27A2.
- 0.00017815 prot_Q9Y2P5 [extracellular] + pmet_HMR_1727_REV [endoplasmic reticulum] -> AMP [endoplasmic reticulum] + chenodeoxycholoyl-CoA [endoplasmic reticulum] + PPi [endoplasmic reticulum]. (reversible) (No1), encoded by SLC27A5.
- 0.0095785 prot_O14975 [extracellular] + pmet_HMR_1727_REV [endoplasmic reticulum] -> AMP [endoplasmic reticulum] + chenodeoxycholoyl-CoA [endoplasmic reticulum] + PPi [endoplasmic reticulum]. (reversible) (No2), encoded by SLC27A2.
- 0.00023148 prot_O14975 [extracellular] + pmet_HMR_1727 [endoplasmic reticulum] -> ATP [endoplasmic reticulum] + chenodiol [endoplasmic reticulum] + CoA [endoplasmic reticulum]. (No2), encoded by SLC27A2.
- 7alpha,25-dihydroxy-4-cholesten-3-one [endoplasmic reticulum] + H+ [endoplasmic reticulum] + NADH [endoplasmic reticulum] + 0.0015753 prot_Q9H2F3 [extracellular] -> cholest-5-ene-3beta,7alpha,25-triol [endoplasmic reticulum] + NAD+ [endoplasmic reticulum]. (No1), encoded by HSD3B7.
- cholest-5-ene-3beta,7alpha,25-triol [endoplasmic reticulum] + NAD+ [endoplasmic reticulum] + 0.0015753 prot_Q9H2F3 [extracellular] -> 7alpha,25-dihydroxy-4-cholesten-3-one [endoplasmic reticulum] + H+ [endoplasmic reticulum] + NADH [endoplasmic reticulum]. (reversible) (No1), encoded by HSD3B7.
- 3alpha,7alpha,12alpha,25-tetrahydroxy-5beta-cholestane-24-one + H+ + NADPH -> pmet_HMR_1813 in the endoplasmic reticulum. (arm), encoded by HSD3B7 or DHRS2 or HTATIP2 or RDH10 or CBR4 or CTBP1 or RDH13 or BDH2 or HSD11B1L or HSD11B2 or SDR42E1 or WWOX or AKR1C1 or ADH5 or HSD17B11 or HSD17B8 or RDH14.
- 0.0015753 prot_Q9H2F3 [extracellular] + pmet_HMR_1813 [endoplasmic reticulum] -> 5beta-cholestane-3alpha,7alpha,12alpha,24s,25-pentol [endoplasmic reticulum] + NADP+ [endoplasmic reticulum]. (No1), encoded by HSD3B7.
- 5beta-cholestane-3alpha,7alpha,12alpha,24s,25-pentol + NADP+ -> pmet_HMR_1813_REV in the endoplasmic reticulum. (reversible) (arm), encoded by HSD3B7 or DHRS2 or HTATIP2 or RDH10 or CBR4 or CTBP1 or RDH13 or BDH2 or HSD11B1L or HSD11B2 or SDR42E1 or WWOX or AKR1C1 or ADH5 or HSD17B11 or HSD17B8 or RDH14.
- 0.0015753 prot_Q9H2F3 [extracellular] + pmet_HMR_1813_REV [endoplasmic reticulum] -> 3alpha,7alpha,12alpha,25-tetrahydroxy-5beta-cholestane-24-one [endoplasmic reticulum] + H+ [endoplasmic reticulum] + NADPH [endoplasmic reticulum]. (reversible) (No1), encoded by HSD3B7.
- 1.1067e-06 prot_Q13268 [extracellular] + pmet_HMR_1813_REV [endoplasmic reticulum] -> 3alpha,7alpha,12alpha,25-tetrahydroxy-5beta-cholestane-24-one [endoplasmic reticulum] + H+ [endoplasmic reticulum] + NADPH [endoplasmic reticulum]. (reversible) (No2), encoded by DHRS2.
- 1.1067e-06 prot_Q9BUP3 [extracellular] + pmet_HMR_1813_REV [endoplasmic reticulum] -> 3alpha,7alpha,12alpha,25-tetrahydroxy-5beta-cholestane-24-one [endoplasmic reticulum] + H+ [endoplasmic reticulum] + NADPH [endoplasmic reticulum]. (reversible) (No3), encoded by HTATIP2.
- 0.15432 prot_Q8IZV5 [extracellular] + pmet_HMR_1813_REV [endoplasmic reticulum] -> 3alpha,7alpha,12alpha,25-tetrahydroxy-5beta-cholestane-24-one [endoplasmic reticulum] + H+ [endoplasmic reticulum] + NADPH [endoplasmic reticulum]. (reversible) (No4), encoded by RDH10.
- 1.1067e-06 prot_Q8N4T8 [extracellular] + pmet_HMR_1813_REV [endoplasmic reticulum] -> 3alpha,7alpha,12alpha,25-tetrahydroxy-5beta-cholestane-24-one [endoplasmic reticulum] + H+ [endoplasmic reticulum] + NADPH [endoplasmic reticulum]. (reversible) (No5), encoded by CBR4.
- 1.1067e-06 prot_Q13363 [extracellular] + pmet_HMR_1813_REV [endoplasmic reticulum] -> 3alpha,7alpha,12alpha,25-tetrahydroxy-5beta-cholestane-24-one [endoplasmic reticulum] + H+ [endoplasmic reticulum] + NADPH [endoplasmic reticulum]. (reversible) (No6), encoded by CTBP1.
- 1.1067e-06 prot_Q8NBN7 [extracellular] + pmet_HMR_1813_REV [endoplasmic reticulum] -> 3alpha,7alpha,12alpha,25-tetrahydroxy-5beta-cholestane-24-one [endoplasmic reticulum] + H+ [endoplasmic reticulum] + NADPH [endoplasmic reticulum]. (reversible) (No7), encoded by RDH13.
- 0.00054825 prot_Q9BUT1 [extracellular] + pmet_HMR_1813_REV [endoplasmic reticulum] -> 3alpha,7alpha,12alpha,25-tetrahydroxy-5beta-cholestane-24-one [endoplasmic reticulum] + H+ [endoplasmic reticulum] + NADPH [endoplasmic reticulum]. (reversible) (No8), encoded by BDH2.
- 1.1067e-06 prot_Q7Z5J1 [extracellular] + pmet_HMR_1813_REV [endoplasmic reticulum] -> 3alpha,7alpha,12alpha,25-tetrahydroxy-5beta-cholestane-24-one [endoplasmic reticulum] + H+ [endoplasmic reticulum] + NADPH [endoplasmic reticulum]. (reversible) (No9), encoded by HSD11B1L.
- 1.1067e-06 prot_P80365 [extracellular] + pmet_HMR_1813_REV [endoplasmic reticulum] -> 3alpha,7alpha,12alpha,25-tetrahydroxy-5beta-cholestane-24-one [endoplasmic reticulum] + H+ [endoplasmic reticulum] + NADPH [endoplasmic reticulum]. (reversible) (No10), encoded by HSD11B2.
- 1.1067e-06 prot_Q8WUS8 [extracellular] + pmet_HMR_1813_REV [endoplasmic reticulum] -> 3alpha,7alpha,12alpha,25-tetrahydroxy-5beta-cholestane-24-one [endoplasmic reticulum] + H+ [endoplasmic reticulum] + NADPH [endoplasmic reticulum]. (reversible) (No11), encoded by SDR42E1.
- 1.1067e-06 prot_Q9NZC7 [extracellular] + pmet_HMR_1813_REV [endoplasmic reticulum] -> 3alpha,7alpha,12alpha,25-tetrahydroxy-5beta-cholestane-24-one [endoplasmic reticulum] + H+ [endoplasmic reticulum] + NADPH [endoplasmic reticulum]. (reversible) (No12), encoded by WWOX.
- 0.00018275 prot_Q04828 [extracellular] + pmet_HMR_1813_REV [endoplasmic reticulum] -> 3alpha,7alpha,12alpha,25-tetrahydroxy-5beta-cholestane-24-one [endoplasmic reticulum] + H+ [endoplasmic reticulum] + NADPH [endoplasmic reticulum]. (reversible) (No13), encoded by AKR1C1.
- 9.812e-07 prot_P11766 [extracellular] + pmet_HMR_1813_REV [endoplasmic reticulum] -> 3alpha,7alpha,12alpha,25-tetrahydroxy-5beta-cholestane-24-one [endoplasmic reticulum] + H+ [endoplasmic reticulum] + NADPH [endoplasmic reticulum]. (reversible) (No14), encoded by ADH5.
- 4.7893e-05 prot_Q8NBQ5 [extracellular] + pmet_HMR_1813_REV [endoplasmic reticulum] -> 3alpha,7alpha,12alpha,25-tetrahydroxy-5beta-cholestane-24-one [endoplasmic reticulum] + H+ [endoplasmic reticulum] + NADPH [endoplasmic reticulum]. (reversible) (No15), encoded by HSD17B11.
- 4.7893e-05 prot_Q92506 [extracellular] + pmet_HMR_1813_REV [endoplasmic reticulum] -> 3alpha,7alpha,12alpha,25-tetrahydroxy-5beta-cholestane-24-one [endoplasmic reticulum] + H+ [endoplasmic reticulum] + NADPH [endoplasmic reticulum]. (reversible) (No16), encoded by HSD17B8.
- 1.1067e-06 prot_Q9HBH5 [extracellular] + pmet_HMR_1813_REV [endoplasmic reticulum] -> 3alpha,7alpha,12alpha,25-tetrahydroxy-5beta-cholestane-24-one [endoplasmic reticulum] + H+ [endoplasmic reticulum] + NADPH [endoplasmic reticulum]. (reversible) (No17), encoded by RDH14.
- 1.5518e-06 prot_Q13268 [extracellular] + pmet_HMR_1813 [endoplasmic reticulum] -> 5beta-cholestane-3alpha,7alpha,12alpha,24s,25-pentol [endoplasmic reticulum] + NADP+ [endoplasmic reticulum]. (No2), encoded by DHRS2.
- 1.5518e-06 prot_Q9BUP3 [extracellular] + pmet_HMR_1813 [endoplasmic reticulum] -> 5beta-cholestane-3alpha,7alpha,12alpha,24s,25-pentol [endoplasmic reticulum] + NADP+ [endoplasmic reticulum]. (No3), encoded by HTATIP2.
- 0.50505 prot_Q8IZV5 [extracellular] + pmet_HMR_1813 [endoplasmic reticulum] -> 5beta-cholestane-3alpha,7alpha,12alpha,24s,25-pentol [endoplasmic reticulum] + NADP+ [endoplasmic reticulum]. (No4), encoded by RDH10.
- 1.5518e-06 prot_Q8N4T8 [extracellular] + pmet_HMR_1813 [endoplasmic reticulum] -> 5beta-cholestane-3alpha,7alpha,12alpha,24s,25-pentol [endoplasmic reticulum] + NADP+ [endoplasmic reticulum]. (No5), encoded by CBR4.
- 1.5518e-06 prot_Q13363 [extracellular] + pmet_HMR_1813 [endoplasmic reticulum] -> 5beta-cholestane-3alpha,7alpha,12alpha,24s,25-pentol [endoplasmic reticulum] + NADP+ [endoplasmic reticulum]. (No6), encoded by CTBP1.
- 1.5518e-06 prot_Q8NBN7 [extracellular] + pmet_HMR_1813 [endoplasmic reticulum] -> 5beta-cholestane-3alpha,7alpha,12alpha,24s,25-pentol [endoplasmic reticulum] + NADP+ [endoplasmic reticulum]. (No7), encoded by RDH13.
- 0.00054825 prot_Q9BUT1 [extracellular] + pmet_HMR_1813 [endoplasmic reticulum] -> 5beta-cholestane-3alpha,7alpha,12alpha,24s,25-pentol [endoplasmic reticulum] + NADP+ [endoplasmic reticulum]. (No8), encoded by BDH2.
- 1.5518e-06 prot_Q7Z5J1 [extracellular] + pmet_HMR_1813 [endoplasmic reticulum] -> 5beta-cholestane-3alpha,7alpha,12alpha,24s,25-pentol [endoplasmic reticulum] + NADP+ [endoplasmic reticulum]. (No9), encoded by HSD11B1L.
- 1.5518e-06 prot_P80365 [extracellular] + pmet_HMR_1813 [endoplasmic reticulum] -> 5beta-cholestane-3alpha,7alpha,12alpha,24s,25-pentol [endoplasmic reticulum] + NADP+ [endoplasmic reticulum]. (No10), encoded by HSD11B2.
- 1.5518e-06 prot_Q8WUS8 [extracellular] + pmet_HMR_1813 [endoplasmic reticulum] -> 5beta-cholestane-3alpha,7alpha,12alpha,24s,25-pentol [endoplasmic reticulum] + NADP+ [endoplasmic reticulum]. (No11), encoded by SDR42E1.
- 1.5518e-06 prot_Q9NZC7 [extracellular] + pmet_HMR_1813 [endoplasmic reticulum] -> 5beta-cholestane-3alpha,7alpha,12alpha,24s,25-pentol [endoplasmic reticulum] + NADP+ [endoplasmic reticulum]. (No12), encoded by WWOX.
- 0.00019425 prot_Q04828 [extracellular] + pmet_HMR_1813 [endoplasmic reticulum] -> 5beta-cholestane-3alpha,7alpha,12alpha,24s,25-pentol [endoplasmic reticulum] + NADP+ [endoplasmic reticulum]. (No13), encoded by AKR1C1.
- 5.7774e-08 prot_P11766 [extracellular] + pmet_HMR_1813 [endoplasmic reticulum] -> 5beta-cholestane-3alpha,7alpha,12alpha,24s,25-pentol [endoplasmic reticulum] + NADP+ [endoplasmic reticulum]. (No14), encoded by ADH5.
- 4.7893e-05 prot_Q8NBQ5 [extracellular] + pmet_HMR_1813 [endoplasmic reticulum] -> 5beta-cholestane-3alpha,7alpha,12alpha,24s,25-pentol [endoplasmic reticulum] + NADP+ [endoplasmic reticulum]. (No15), encoded by HSD17B11.
- 4.7893e-05 prot_Q92506 [extracellular] + pmet_HMR_1813 [endoplasmic reticulum] -> 5beta-cholestane-3alpha,7alpha,12alpha,24s,25-pentol [endoplasmic reticulum] + NADP+ [endoplasmic reticulum]. (No16), encoded by HSD17B8.
- 1.5518e-06 prot_Q9HBH5 [extracellular] + pmet_HMR_1813 [endoplasmic reticulum] -> 5beta-cholestane-3alpha,7alpha,12alpha,24s,25-pentol [endoplasmic reticulum] + NADP+ [endoplasmic reticulum]. (No17), encoded by RDH14.
- 3alpha,12alpha-dihydroxy-5beta-cholanate + ATP + CoA -> pmet_HMR_1832 in the cytosol. (arm), encoded by SLC27A5 or SLC27A2.
- 0.00017815 prot_Q9Y2P5 [extracellular] + pmet_HMR_1832 [cytosol] -> AMP [cytosol] + deoxycholoyl-CoA [cytosol] + PPi [cytosol]. (No1), encoded by SLC27A5.
- AMP + deoxycholoyl-CoA + PPi -> pmet_HMR_1832_REV in the cytosol. (reversible) (arm), encoded by SLC27A5 or SLC27A2.
- 0.00017815 prot_Q9Y2P5 [extracellular] + pmet_HMR_1832_REV [cytosol] -> 3alpha,12alpha-dihydroxy-5beta-cholanate [cytosol] + ATP [cytosol] + CoA [cytosol]. (reversible) (No1), encoded by SLC27A5.
- 3alpha,12alpha-dihydroxy-5beta-cholanate [cytosol] + UDP-glucuronate [cytosol] + 1.9399e-07 prot_P16662 [extracellular] -> UDP [cytosol] + Deoxycholic acid-24glucuronide, CDA-24G [cytosol]. UDP-Glucuronosyltransferase (UGT) cytosolic (deoxycholic acid) (No1), encoded by UGT2B7.
- 3alpha,12alpha-dihydroxy-5beta-cholanate [cytosol] + UDP-glucuronate [cytosol] + 1.9399e-07 prot_P16662 [extracellular] -> UDP [cytosol] + Deoxycholic acid-3glucuronide, CDA-3G [cytosol]. UDP-Glucuronosyltransferase (UGT) cytosolic (deoxycholic acid) (No1), encoded by UGT2B7.
- 0.00023148 prot_O14975 [extracellular] + pmet_HMR_1832_REV [cytosol] -> 3alpha,12alpha-dihydroxy-5beta-cholanate [cytosol] + ATP [cytosol] + CoA [cytosol]. (reversible) (No2), encoded by SLC27A2.
- 0.0095785 prot_O14975 [extracellular] + pmet_HMR_1832 [cytosol] -> AMP [cytosol] + deoxycholoyl-CoA [cytosol] + PPi [cytosol]. (No2), encoded by SLC27A2.
- 3alpha,12alpha-dihydroxy-5beta-cholanate + ATP + CoA -> pmet_HMR_1833 in the endoplasmic reticulum. (arm), encoded by SLC27A5 or SLC27A2.
- 0.00017815 prot_Q9Y2P5 [extracellular] + pmet_HMR_1833 [endoplasmic reticulum] -> AMP [endoplasmic reticulum] + deoxycholoyl-CoA [endoplasmic reticulum] + PPi [endoplasmic reticulum]. (No1), encoded by SLC27A5.
- AMP + deoxycholoyl-CoA + PPi -> pmet_HMR_1833_REV in the endoplasmic reticulum. (reversible) (arm), encoded by SLC27A5 or SLC27A2.
- 0.00017815 prot_Q9Y2P5 [extracellular] + pmet_HMR_1833_REV [endoplasmic reticulum] -> 3alpha,12alpha-dihydroxy-5beta-cholanate [endoplasmic reticulum] + ATP [endoplasmic reticulum] + CoA [endoplasmic reticulum]. (reversible) (No1), encoded by SLC27A5.
- 0.00023148 prot_O14975 [extracellular] + pmet_HMR_1833_REV [endoplasmic reticulum] -> 3alpha,12alpha-dihydroxy-5beta-cholanate [endoplasmic reticulum] + ATP [endoplasmic reticulum] + CoA [endoplasmic reticulum]. (reversible) (No2), encoded by SLC27A2.
- 0.0095785 prot_O14975 [extracellular] + pmet_HMR_1833 [endoplasmic reticulum] -> AMP [endoplasmic reticulum] + deoxycholoyl-CoA [endoplasmic reticulum] + PPi [endoplasmic reticulum]. (No2), encoded by SLC27A2.
- AMP [cytosol] + glycolithocholate [cytosol] + H+ [cytosol] + PPi [cytosol] + 8.4175e-07 prot_Q14032 [extracellular] -> ATP [cytosol] + glycine [cytosol] + lithocholate [cytosol]. (No1), encoded by BAAT.
- ATP [cytosol] + glycine [cytosol] + lithocholate [cytosol] + 8.4175e-07 prot_Q14032 [extracellular] -> AMP [cytosol] + glycolithocholate [cytosol] + H+ [cytosol] + PPi [cytosol]. (reversible) (No1), encoded by BAAT.
- lithocholate [cytosol] + UDP-glucuronate [cytosol] + 1.9399e-07 prot_Q6UWM9 [extracellular] -> UDP [cytosol] + Lithocholic acid-24glucuronide, CDCA-24G [cytosol]. UDP-Glucuronosyltransferase (UGT) cytosolic (lithocholic acid) (No1), encoded by UGT2A3.
- lithocholate [cytosol] + UDP-glucuronate [cytosol] + 1.9399e-07 prot_Q6UWM9 [extracellular] -> UDP [cytosol] + Lithocholic acid-3glucuronide, CDCA-3G [cytosol]. UDP-Glucuronosyltransferase (UGT) cytosolic (lithocholic acid) (No1), encoded by UGT2A3.
- 3alpha,7alpha,12alpha-trihydroxy-5beta-cholestanate [cytosol] + 2 H+ [cytosol] + NADH [cytosol] + 1.1574e-06 prot_P49189 [extracellular] -> H2O [cytosol] + NAD+ [cytosol] + 3alpha,7alpha,12alpha-trihydroxy-5beta-cholestan-27-al [cytosol]. Aldehyde Dehydrogenase (NAD+) (No1), encoded by ALDH9A1.
- H2O [cytosol] + NAD+ [cytosol] + 3alpha,7alpha,12alpha-trihydroxy-5beta-cholestan-27-al [cytosol] + 7.9365e-05 prot_P49189 [extracellular] -> 3alpha,7alpha,12alpha-trihydroxy-5beta-cholestanate [cytosol] + 2 H+ [cytosol] + NADH [cytosol]. Aldehyde Dehydrogenase (NAD+) (reversible) (No1), encoded by ALDH9A1.

Subsystem: Bile acid biosynthesis